Fatty acid metabolism - Flavobacterium sp. YJ01
KEGG pathway fly01212
Organism: Flavobacterium sp. YJ01 (Prokaryotes > Bacteria > Bacteroidota > Flavobacterium)
Projected from a reference pathway through KEGG orthologs, so not all of it need apply to this organism.
Only part of this genome's gene assignments is listed here.
Class: Pathway map

## Reactions
  Acetyl-[acyl-carrier protein] + Malonyl-[acyl-carrier protein] => Acetoacetyl-[acp]. Acetyl-[acyl-carrier protein] + Malonyl-[acyl-carrier protein] <=> Acetoacetyl-[acp] + CO2 + Acyl-carrier protein (R04355, EC 2.3.1.179, 2.3.1.41). Catalysed by 3-oxoacyl-[acyl-carrier-protein] synthase I: P0R33_12300, P0R33_12365, P0R33_12390; 3-oxoacyl-[acyl-carrier-protein] synthase II: fabF (P0R33_12100).
  Butyryl-[acp] + Malonyl-[acyl-carrier protein] => 3-Oxohexanoyl-[acp]. Butyryl-[acp] + Malonyl-[acyl-carrier protein] <=> 3-Oxohexanoyl-[acp] + CO2 + Acyl-carrier protein (R04952, EC 2.3.1.179, 2.3.1.41). Catalysed by 3-oxoacyl-[acyl-carrier-protein] synthase I: P0R33_12300, P0R33_12365, P0R33_12390; 3-oxoacyl-[acyl-carrier-protein] synthase II: fabF.
  Hexanoyl-[acp] + Malonyl-[acyl-carrier protein] => 3-Oxooctanoyl-[acp]. Hexanoyl-[acp] + Malonyl-[acyl-carrier protein] <=> 3-Oxooctanoyl-[acp] + CO2 + Acyl-carrier protein (R04957, EC 2.3.1.179, 2.3.1.41). Catalysed by 3-oxoacyl-[acyl-carrier-protein] synthase I: P0R33_12300, P0R33_12365, P0R33_12390; 3-oxoacyl-[acyl-carrier-protein] synthase II: fabF.
  Octanoyl-[acp] + Malonyl-[acyl-carrier protein] => 3-Oxodecanoyl-[acp]. Octanoyl-[acp] + Malonyl-[acyl-carrier protein] <=> 3-Oxodecanoyl-[acp] + CO2 + Acyl-carrier protein (R04960, EC 2.3.1.179, 2.3.1.41). Catalysed by 3-oxoacyl-[acyl-carrier-protein] synthase I: P0R33_12300, P0R33_12365, P0R33_12390; 3-oxoacyl-[acyl-carrier-protein] synthase II: fabF.
  Decanoyl-[acp] + Malonyl-[acyl-carrier protein] => 3-Oxododecanoyl-[acp]. Decanoyl-[acp] + Malonyl-[acyl-carrier protein] <=> 3-Oxododecanoyl-[acp] + CO2 + Acyl-carrier protein (R04963, EC 2.3.1.179, 2.3.1.41). Catalysed by 3-oxoacyl-[acyl-carrier-protein] synthase I: P0R33_12300, P0R33_12365, P0R33_12390; 3-oxoacyl-[acyl-carrier-protein] synthase II: fabF.
  Dodecanoyl-[acyl-carrier protein] + Malonyl-[acyl-carrier protein] => 3-Oxotetradecanoyl-[acp]. Dodecanoyl-[acyl-carrier protein] + Malonyl-[acyl-carrier protein] <=> 3-Oxotetradecanoyl-[acp] + CO2 + Acyl-carrier protein (R04726, EC 2.3.1.179, 2.3.1.41). Catalysed by 3-oxoacyl-[acyl-carrier-protein] synthase I: P0R33_12300, P0R33_12365, P0R33_12390; 3-oxoacyl-[acyl-carrier-protein] synthase II: fabF.
  Tetradecanoyl-[acp] + Malonyl-[acyl-carrier protein] => 3-Oxohexadecanoyl-[acp]. Tetradecanoyl-[acp] + Malonyl-[acyl-carrier protein] <=> 3-Oxohexadecanoyl-[acp] + CO2 + Acyl-carrier protein (R04968, EC 2.3.1.179, 2.3.1.41). Catalysed by 3-oxoacyl-[acyl-carrier-protein] synthase I: P0R33_12300, P0R33_12365, P0R33_12390; 3-oxoacyl-[acyl-carrier-protein] synthase II: fabF.
  3-Oxopalmitoyl-CoA <=> Tetradecanoyl-CoA + Acetyl-CoA. Tetradecanoyl-CoA + Acetyl-CoA <=> CoA + 3-Oxopalmitoyl-CoA (R03991, EC 2.3.1.16). Catalysed by acetyl-CoA acyltransferase: P0R33_19345.
  3-Oxotetradecanoyl-CoA <=> Lauroyl-CoA + Acetyl-CoA. Lauroyl-CoA + Acetyl-CoA <=> CoA + 3-Oxotetradecanoyl-CoA (R03858, EC 2.3.1.16). Catalysed by acetyl-CoA acyltransferase: P0R33_19345.
  3-Oxododecanoyl-CoA <=> Decanoyl-CoA + Acetyl-CoA. Decanoyl-CoA + Acetyl-CoA <=> CoA + 3-Oxododecanoyl-CoA (R04742, EC 2.3.1.16). Catalysed by acetyl-CoA acyltransferase: P0R33_19345.
  3-Oxodecanoyl-CoA <=> Octanoyl-CoA + Acetyl-CoA. Octanoyl-CoA + Acetyl-CoA <=> CoA + 3-Oxodecanoyl-CoA (R03778, EC 2.3.1.16). Catalysed by acetyl-CoA acyltransferase: P0R33_19345.
  3-Oxooctanoyl-CoA <=> Hexanoyl-CoA + Acetyl-CoA. Hexanoyl-CoA + Acetyl-CoA <=> CoA + 3-Oxooctanoyl-CoA (R04747, EC 2.3.1.16). Catalysed by acetyl-CoA acyltransferase: P0R33_19345.
  3-Oxohexanoyl-CoA <=> Butanoyl-CoA + Acetyl-CoA. Acetyl-CoA + Butanoyl-CoA <=> CoA + 3-Oxohexanoyl-CoA (R01177, EC 2.3.1.16). Catalysed by acetyl-CoA acyltransferase: P0R33_19345.
  Acetoacetyl-CoA <=> Acetyl-CoA. 2 Acetyl-CoA <=> CoA + Acetoacetyl-CoA (R00238, EC 2.3.1.16). Catalysed by acetyl-CoA acyltransferase: P0R33_19345.
  Acetyl-CoA => Malonyl-CoA. ATP + Acetyl-CoA + HCO3- <=> ADP + Orthophosphate + Malonyl-CoA (R00742, EC 6.4.1.2). Catalysed by acetyl-CoA carboxylase, biotin carboxylase subunit: accC (P0R33_14455); acetyl-CoA carboxylase carboxyl transferase subunit beta: accD (P0R33_10490); acetyl-CoA carboxylase biotin carboxyl carrier protein: accB (P0R33_14450).
  Hexadecanoyl-[acp] => 3-Oxostearoyl-[acp]. Hexadecanoyl-[acp] + Malonyl-[acyl-carrier protein] <=> 3-Oxostearoyl-[acp] + Acyl-carrier protein + CO2 (R07762, EC 2.3.1.179, 2.3.1.41). Catalysed by 3-oxoacyl-[acyl-carrier-protein] synthase I: P0R33_12300, P0R33_12365, P0R33_12390; 3-oxoacyl-[acyl-carrier-protein] synthase II: fabF.

## Modules complete in this genome
  Fatty acid biosynthesis, elongation (M00083)
